# Aminoacyl-tRNA biosynthesis - Borreliella burgdorferi JD1
KEGG pathway bbj00970
Organism: Borreliella burgdorferi JD1 (Prokaryotes > Bacteria > Spirochaetota > Borreliella)
Projected from a reference pathway through KEGG orthologs, so not all of it need apply to this organism.
Only part of this genome's gene assignments is listed here.
Class: Genetic Information Processing > Translation

Reactions
* L-Tyrosine => L-Tyrosyl-tRNA(Tyr). ATP + L-Tyrosine + tRNA(Tyr) <=> AMP + Diphosphate + L-Tyrosyl-tRNA(Tyr) (R02918, EC 6.1.1.1). Catalysed by tyrosyl-tRNA synthetase: tyrS (BbuJD1_0370).
* L-Arginine => L-Arginyl-tRNA(Arg). ATP + L-Arginine + tRNA(Arg) <=> AMP + Diphosphate + L-Arginyl-tRNA(Arg) (R03646, EC 6.1.1.19). Catalysed by arginyl-tRNA synthetase: argS (BbuJD1_0594).
* L-Asparagine => L-Asparaginyl-tRNA(Asn). ATP + L-Asparagine + tRNA(Asn) <=> AMP + Diphosphate + L-Asparaginyl-tRNA(Asn) (R03648, EC 6.1.1.22). Catalysed by asparaginyl-tRNA synthetase: asnS (BbuJD1_0101).
* L-Asparaginyl-tRNA(Asn) => L-Aspartyl-tRNA(Asn). L-Asparaginyl-tRNA(Asn) + L-Glutamate + Orthophosphate + ADP <=> L-Aspartyl-tRNA(Asn) + L-Glutamine + ATP + H2O (R04212, EC 6.3.5.6). Catalysed by aspartyl-tRNA(Asn)/glutamyl-tRNA(Gln) amidotransferase subunit C: gatC (BbuJD1_0343).
* L-Cysteine => L-Cysteinyl-tRNA(Cys). ATP + L-Cysteine + tRNA(Cys) <=> AMP + Diphosphate + L-Cysteinyl-tRNA(Cys) (R03650, EC 6.1.1.16). Catalysed by cysteinyl-tRNA synthetase: cysS (BbuJD1_0599).
* Glutaminyl-tRNA => L-Glutamyl-tRNA(Gln). Glutaminyl-tRNA + L-Glutamate + Orthophosphate + ADP <=> L-Glutamyl-tRNA(Gln) + L-Glutamine + ATP + H2O (R03905, EC 6.3.5.7). Catalysed by aspartyl-tRNA(Asn)/glutamyl-tRNA(Gln) amidotransferase subunit C: gatC.
* Glycine => Glycyl-tRNA(Gly). ATP + Glycine + tRNA(Gly) <=> AMP + Diphosphate + Glycyl-tRNA(Gly) (R03654, EC 6.1.1.14). Catalysed by glycyl-tRNA synthetase: glyS (BbuJD1_0371).
* L-Histidine => L-Histidyl-tRNA(His). ATP + L-Histidine + tRNA(His) <=> AMP + Diphosphate + L-Histidyl-tRNA(His) (R03655, EC 6.1.1.21). Catalysed by histidyl-tRNA synthetase: hisS (BbuJD1_0135).
* L-Isoleucine => L-Isoleucyl-tRNA(Ile). ATP + L-Isoleucine + tRNA(Ile) <=> AMP + Diphosphate + L-Isoleucyl-tRNA(Ile) (R03656, EC 6.1.1.5). Catalysed by isoleucyl-tRNA synthetase: ileS (BbuJD1_0833).
* L-Leucine => L-Leucyl-tRNA. ATP + L-Leucine + tRNA(Leu) <=> AMP + Diphosphate + L-Leucyl-tRNA (R03657, EC 6.1.1.4). Catalysed by leucyl-tRNA synthetase: leuS (BbuJD1_0251).
* L-Lysine => L-Lysyl-tRNA. ATP + L-Lysine + tRNA(Lys) <=> AMP + Diphosphate + L-Lysyl-tRNA (R03658, EC 6.1.1.6). Catalysed by lysyl-tRNA synthetase, class I: lysS (BbuJD1_0659).
* L-Methionine => L-Methionyl-tRNA. ATP + L-Methionine + tRNA(Met) <=> AMP + Diphosphate + L-Methionyl-tRNA (R03659, EC 6.1.1.10). Catalysed by methionyl-tRNA synthetase: metG (BbuJD1_0587).
* L-Methionyl-tRNA + 10-Formyltetrahydrofolate <=> Tetrahydrofolate + N-Formylmethionyl-tRNA (R03940, EC 2.1.2.9). Catalysed by methionyl-tRNA formyltransferase: fmt (BbuJD1_0064).
* L-Phenylalanine => L-Phenylalanyl-tRNA(Phe). ATP + L-Phenylalanine + tRNA(Phe) <=> AMP + Diphosphate + L-Phenylalanyl-tRNA(Phe) (R03660, EC 6.1.1.20). Catalysed by phenylalanyl-tRNA synthetase beta chain: pheT (BbuJD1_0514).
* L-Proline => L-Prolyl-tRNA(Pro). ATP + L-Proline + tRNA(Pro) <=> AMP + Diphosphate + L-Prolyl-tRNA(Pro) (R03661, EC 6.1.1.15). Catalysed by prolyl-tRNA synthetase: proS (BbuJD1_0402).
* L-Serine => L-Seryl-tRNA(Ser). ATP + L-Serine + tRNA(Ser) <=> AMP + Diphosphate + L-Seryl-tRNA(Ser) (R03662, EC 6.1.1.11). Catalysed by seryl-tRNA synthetase: serS (BbuJD1_0226).
* L-Threonine => L-Threonyl-tRNA(Thr). ATP + L-Threonine + tRNA(Thr) <=> AMP + Diphosphate + L-Threonyl-tRNA(Thr) (R03663, EC 6.1.1.3). Catalysed by threonyl-tRNA synthetase: thrS (BbuJD1_0720).
* L-Tryptophan => L-Tryptophanyl-tRNA(Trp). ATP + L-Tryptophan + tRNA(Trp) <=> AMP + Diphosphate + L-Tryptophanyl-tRNA(Trp) (R03664, EC 6.1.1.2). Catalysed by tryptophanyl-tRNA synthetase: trpS (BbuJD1_0005).
* L-Valine => L-Valyl-tRNA(Val). ATP + L-Valine + tRNA(Val) <=> AMP + Diphosphate + L-Valyl-tRNA(Val) (R03665, EC 6.1.1.9). Catalysed by valyl-tRNA synthetase: valS (BbuJD1_0738).
* L-Aspartate => L-Aspartyl-tRNA(Asp). tRNA(Asp) + L-Aspartate + ATP <=> L-Aspartyl-tRNA(Asp) + Diphosphate + AMP (R05577, EC 6.1.1.12). Catalysed by aspartyl-tRNA synthetase: aspS (BbuJD1_0446).
* L-Glutamate => L-Glutamyl-tRNA(Glu). tRNA(Glu) + L-Glutamate + ATP <=> L-Glutamyl-tRNA(Glu) + Diphosphate + AMP (R05578, EC 6.1.1.17). Catalysed by glutamyl-tRNA synthetase: gltX (BbuJD1_0372).
* L-Serine => L-Seryl-tRNA(Sec). ATP + L-Serine + tRNA(Sec) <=> AMP + Diphosphate + L-Seryl-tRNA(Sec) (R08218, EC 6.1.1.11). Catalysed by seryl-tRNA synthetase: serS.

Other genes on the map
* BbuJD1_0944: tRNA-Arg [K14219]
* BbuJD1_0938: tRNA-Asn [K14220]
* BbuJD1_0920: tRNA-Trp [K14235]
